A KEGG organism pathway
Organism: Pendulispora brunnea (Prokaryotes > Bacteria > Myxococcota > Pendulispora)
The steps and any description are KEGG's general ones. This genome's genes are matched to them by orthology.
Only part of this genome's gene assignments is listed here.

Reaction sequence 1 (genes listed for only part of it)
(1) Palmitoyl-CoA => trans-Hexadec-2-enoyl-CoA. Reaction R01279.
(2) trans-Hexadec-2-enoyl-CoA <=> (S)-3-Hydroxyhexadecanoyl-CoA. (S)-3-Hydroxyhexadecanoyl-CoA <=> trans-Hexadec-2-enoyl-CoA + H2O (R04738, EC 4.2.1.17). Catalysed by 3-hydroxyacyl-CoA dehydrogenase / enoyl-CoA hydratase / 3-hydroxybutyryl-CoA epimerase: fadJ (LZC95_45615).
(3) (S)-3-Hydroxyhexadecanoyl-CoA <=> 3-Oxopalmitoyl-CoA. (S)-3-Hydroxyhexadecanoyl-CoA + NAD+ <=> 3-Oxopalmitoyl-CoA + NADH + H+ (R04737, EC 1.1.1.35). Catalysed by 3-hydroxyacyl-CoA dehydrogenase / enoyl-CoA hydratase / 3-hydroxybutyryl-CoA epimerase: fadJ; 3-hydroxyacyl-CoA dehydrogenase: LZC95_15805.
(4) 3-Oxopalmitoyl-CoA <=> Tetradecanoyl-CoA + Acetyl-CoA. Tetradecanoyl-CoA + Acetyl-CoA <=> CoA + 3-Oxopalmitoyl-CoA (R03991, EC 2.3.1.16). Catalysed by acetyl-CoA acyltransferase: fadI (LZC95_45610).
(5) Tetradecanoyl-CoA => trans-Tetradec-2-enoyl-CoA. Reaction R03990.
(6) trans-Tetradec-2-enoyl-CoA <=> (S)-3-Hydroxytetradecanoyl-CoA. (S)-3-Hydroxytetradecanoyl-CoA <=> trans-Tetradec-2-enoyl-CoA + H2O (R04740, EC 4.2.1.17). Catalysed by 3-hydroxyacyl-CoA dehydrogenase / enoyl-CoA hydratase / 3-hydroxybutyryl-CoA epimerase: fadJ.
(7) (S)-3-Hydroxytetradecanoyl-CoA <=> 3-Oxotetradecanoyl-CoA. (S)-3-Hydroxytetradecanoyl-CoA + NAD+ <=> 3-Oxotetradecanoyl-CoA + NADH (R04739, EC 1.1.1.35). Catalysed by 3-hydroxyacyl-CoA dehydrogenase / enoyl-CoA hydratase / 3-hydroxybutyryl-CoA epimerase: fadJ; 3-hydroxyacyl-CoA dehydrogenase: LZC95_15805.
(8) 3-Oxotetradecanoyl-CoA <=> Lauroyl-CoA + Acetyl-CoA. Lauroyl-CoA + Acetyl-CoA <=> CoA + 3-Oxotetradecanoyl-CoA (R03858, EC 2.3.1.16). Catalysed by acetyl-CoA acyltransferase: fadI.
(9) Lauroyl-CoA => 2-trans-Dodecenoyl-CoA. Reaction R03857.
(10) 2-trans-Dodecenoyl-CoA <=> (S)-3-Hydroxydodecanoyl-CoA. (S)-3-Hydroxydodecanoyl-CoA <=> 2-trans-Dodecenoyl-CoA + H2O (R04170, EC 4.2.1.17). Catalysed by 3-hydroxyacyl-CoA dehydrogenase / enoyl-CoA hydratase / 3-hydroxybutyryl-CoA epimerase: fadJ.
(11) (S)-3-Hydroxydodecanoyl-CoA <=> 3-Oxododecanoyl-CoA. (S)-3-Hydroxydodecanoyl-CoA + NAD+ <=> 3-Oxododecanoyl-CoA + NADH + H+ (R04741, EC 1.1.1.35). Catalysed by 3-hydroxyacyl-CoA dehydrogenase / enoyl-CoA hydratase / 3-hydroxybutyryl-CoA epimerase: fadJ; 3-hydroxyacyl-CoA dehydrogenase: LZC95_15805.
(12) 3-Oxododecanoyl-CoA <=> Decanoyl-CoA + Acetyl-CoA. Decanoyl-CoA + Acetyl-CoA <=> CoA + 3-Oxododecanoyl-CoA (R04742, EC 2.3.1.16). Catalysed by acetyl-CoA acyltransferase: fadI.
(13) Decanoyl-CoA => trans-Dec-2-enoyl-CoA. Reaction R04754.
(14) trans-Dec-2-enoyl-CoA <=> (S)-Hydroxydecanoyl-CoA. (S)-Hydroxydecanoyl-CoA <=> trans-Dec-2-enoyl-CoA + H2O (R04744, EC 4.2.1.17). Catalysed by 3-hydroxyacyl-CoA dehydrogenase / enoyl-CoA hydratase / 3-hydroxybutyryl-CoA epimerase: fadJ.
(15) (S)-Hydroxydecanoyl-CoA <=> 3-Oxodecanoyl-CoA. (S)-Hydroxydecanoyl-CoA + NAD+ <=> 3-Oxodecanoyl-CoA + NADH + H+ (R04743, EC 1.1.1.35). Catalysed by 3-hydroxyacyl-CoA dehydrogenase: LZC95_15805.
(16) 3-Oxodecanoyl-CoA <=> Octanoyl-CoA + Acetyl-CoA. Octanoyl-CoA + Acetyl-CoA <=> CoA + 3-Oxodecanoyl-CoA (R03778, EC 2.3.1.16). Catalysed by acetyl-CoA acyltransferase: fadI.
(17) Octanoyl-CoA => trans-Oct-2-enoyl-CoA. Reaction R03777.
(18) trans-Oct-2-enoyl-CoA <=> (S)-3-Hydroxyoctanoyl-CoA. (S)-3-Hydroxyoctanoyl-CoA <=> trans-Oct-2-enoyl-CoA + H2O (R04746, EC 4.2.1.17). Catalysed by 3-hydroxyacyl-CoA dehydrogenase / enoyl-CoA hydratase / 3-hydroxybutyryl-CoA epimerase: fadJ.
(19) (S)-3-Hydroxyoctanoyl-CoA <=> 3-Oxooctanoyl-CoA. (S)-3-Hydroxyoctanoyl-CoA + NAD+ <=> 3-Oxooctanoyl-CoA + NADH + H+ (R04745, EC 1.1.1.35). Catalysed by 3-hydroxyacyl-CoA dehydrogenase / enoyl-CoA hydratase / 3-hydroxybutyryl-CoA epimerase: fadJ; 3-hydroxyacyl-CoA dehydrogenase: LZC95_15805.
(20) 3-Oxooctanoyl-CoA <=> Hexanoyl-CoA + Acetyl-CoA. Hexanoyl-CoA + Acetyl-CoA <=> CoA + 3-Oxooctanoyl-CoA (R04747, EC 2.3.1.16). Catalysed by acetyl-CoA acyltransferase: fadI.
(21) Hexanoyl-CoA => trans-Hex-2-enoyl-CoA. Reaction R04751.
(22) trans-Hex-2-enoyl-CoA <=> (S)-Hydroxyhexanoyl-CoA. (S)-Hydroxyhexanoyl-CoA <=> trans-Hex-2-enoyl-CoA + H2O (R04749, EC 4.2.1.17). Catalysed by 3-hydroxyacyl-CoA dehydrogenase / enoyl-CoA hydratase / 3-hydroxybutyryl-CoA epimerase: fadJ.
(23) (S)-Hydroxyhexanoyl-CoA <=> 3-Oxohexanoyl-CoA. (S)-Hydroxyhexanoyl-CoA + NAD+ <=> 3-Oxohexanoyl-CoA + NADH + H+ (R04748, EC 1.1.1.35). Catalysed by 3-hydroxyacyl-CoA dehydrogenase / enoyl-CoA hydratase / 3-hydroxybutyryl-CoA epimerase: fadJ; 3-hydroxyacyl-CoA dehydrogenase: LZC95_15805.
(24) 3-Oxohexanoyl-CoA <=> Butanoyl-CoA + Acetyl-CoA. Acetyl-CoA + Butanoyl-CoA <=> CoA + 3-Oxohexanoyl-CoA (R01177, EC 2.3.1.16, 2.3.1.9). Catalysed by acetyl-CoA C-acetyltransferase: LZC95_32120; acetyl-CoA acyltransferase: fadI.
(25) Butanoyl-CoA <=> Crotonoyl-CoA. Reaction R01175.
(26) Crotonoyl-CoA <=> (S)-3-Hydroxybutanoyl-CoA. (S)-3-Hydroxybutanoyl-CoA <=> Crotonoyl-CoA + H2O (R03026, EC 4.2.1.17). Catalysed by 3-hydroxyacyl-CoA dehydrogenase / enoyl-CoA hydratase / 3-hydroxybutyryl-CoA epimerase: fadJ.
(27) (S)-3-Hydroxybutanoyl-CoA <=> Acetoacetyl-CoA. (S)-3-Hydroxybutanoyl-CoA + NAD+ <=> Acetoacetyl-CoA + NADH + H+ (R01975, EC 1.1.1.35). Catalysed by 3-hydroxyacyl-CoA dehydrogenase / enoyl-CoA hydratase / 3-hydroxybutyryl-CoA epimerase: fadJ; 3-hydroxyacyl-CoA dehydrogenase: LZC95_15805.
(28) Acetoacetyl-CoA <=> Acetyl-CoA. 2 Acetyl-CoA <=> CoA + Acetoacetyl-CoA (R00238, EC 2.3.1.16, 2.3.1.9). Catalysed by acetyl-CoA C-acetyltransferase: LZC95_32120; acetyl-CoA acyltransferase: fadI.

Further reactions
- Acetyl-[acyl-carrier protein] + Malonyl-[acyl-carrier protein] => Acetoacetyl-[acp]. Acetyl-[acyl-carrier protein] + Malonyl-[acyl-carrier protein] <=> Acetoacetyl-[acp] + CO2 + Acyl-carrier protein (R04355, EC 2.3.1.179). Catalysed by 3-oxoacyl-[acyl-carrier-protein] synthase II: fabF (LZC95_12545).
- Acetoacetyl-[acp] => (3R)-3-Hydroxybutanoyl-[acyl-carrier protein]. (3R)-3-Hydroxybutanoyl-[acyl-carrier protein] + NADP+ <=> Acetoacetyl-[acp] + NADPH + H+ (R04533, EC 1.1.1.100). Catalysed by 3-oxoacyl-[acyl-carrier protein] reductase: LZC95_31110, LZC95_47855.
- Butyryl-[acp] + Malonyl-[acyl-carrier protein] => 3-Oxohexanoyl-[acp]. Butyryl-[acp] + Malonyl-[acyl-carrier protein] <=> 3-Oxohexanoyl-[acp] + CO2 + Acyl-carrier protein (R04952, EC 2.3.1.179). Catalysed by 3-oxoacyl-[acyl-carrier-protein] synthase II: fabF.
- 3-Oxohexanoyl-[acp] => (3R)-3-Hydroxyhexanoyl-[acyl-carrier protein]. (3R)-3-Hydroxyhexanoyl-[acyl-carrier protein] + NADP+ <=> 3-Oxohexanoyl-[acp] + NADPH + H+ (R04953, EC 1.1.1.100). Catalysed by 3-oxoacyl-[acyl-carrier protein] reductase: LZC95_31110, LZC95_47855.
- Hexanoyl-[acp] + Malonyl-[acyl-carrier protein] => 3-Oxooctanoyl-[acp]. Hexanoyl-[acp] + Malonyl-[acyl-carrier protein] <=> 3-Oxooctanoyl-[acp] + CO2 + Acyl-carrier protein (R04957, EC 2.3.1.179). Catalysed by 3-oxoacyl-[acyl-carrier-protein] synthase II: fabF.
- 3-Oxooctanoyl-[acp] => (3R)-3-Hydroxyoctanoyl-[acyl-carrier protein]. (3R)-3-Hydroxyoctanoyl-[acyl-carrier protein] + NADP+ <=> 3-Oxooctanoyl-[acp] + NADPH + H+ (R04536, EC 1.1.1.100). Catalysed by 3-oxoacyl-[acyl-carrier protein] reductase: LZC95_31110, LZC95_47855.
- Octanoyl-[acp] + Malonyl-[acyl-carrier protein] => 3-Oxodecanoyl-[acp]. Octanoyl-[acp] + Malonyl-[acyl-carrier protein] <=> 3-Oxodecanoyl-[acp] + CO2 + Acyl-carrier protein (R04960, EC 2.3.1.179). Catalysed by 3-oxoacyl-[acyl-carrier-protein] synthase II: fabF.
- 3-Oxodecanoyl-[acp] => (3R)-3-Hydroxydecanoyl-[acyl-carrier protein]. (3R)-3-Hydroxydecanoyl-[acyl-carrier protein] + NADP+ <=> 3-Oxodecanoyl-[acp] + NADPH (R04534, EC 1.1.1.100). Catalysed by 3-oxoacyl-[acyl-carrier protein] reductase: LZC95_31110, LZC95_47855.
- Decanoyl-[acp] + Malonyl-[acyl-carrier protein] => 3-Oxododecanoyl-[acp]. Decanoyl-[acp] + Malonyl-[acyl-carrier protein] <=> 3-Oxododecanoyl-[acp] + CO2 + Acyl-carrier protein (R04963, EC 2.3.1.179). Catalysed by 3-oxoacyl-[acyl-carrier-protein] synthase II: fabF.
- 3-Oxododecanoyl-[acp] => (3R)-3-Hydroxydodecanoyl-[acyl-carrier protein]. (3R)-3-Hydroxydodecanoyl-[acyl-carrier protein] + NADP+ <=> 3-Oxododecanoyl-[acp] + NADPH + H+ (R04964, EC 1.1.1.100). Catalysed by 3-oxoacyl-[acyl-carrier protein] reductase: LZC95_31110, LZC95_47855.
- Dodecanoyl-[acyl-carrier protein] + Malonyl-[acyl-carrier protein] => 3-Oxotetradecanoyl-[acp]. Dodecanoyl-[acyl-carrier protein] + Malonyl-[acyl-carrier protein] <=> 3-Oxotetradecanoyl-[acp] + CO2 + Acyl-carrier protein (R04726, EC 2.3.1.179). Catalysed by 3-oxoacyl-[acyl-carrier-protein] synthase II: fabF.
- 3-Oxotetradecanoyl-[acp] => (3R)-3-Hydroxytetradecanoyl-[acyl-carrier protein]. (3R)-3-Hydroxytetradecanoyl-[acyl-carrier protein] + NADP+ <=> 3-Oxotetradecanoyl-[acp] + NADPH + H+ (R04566, EC 1.1.1.100). Catalysed by 3-oxoacyl-[acyl-carrier protein] reductase: LZC95_31110, LZC95_47855.
- Tetradecanoyl-[acp] + Malonyl-[acyl-carrier protein] => 3-Oxohexadecanoyl-[acp]. Tetradecanoyl-[acp] + Malonyl-[acyl-carrier protein] <=> 3-Oxohexadecanoyl-[acp] + CO2 + Acyl-carrier protein (R04968, EC 2.3.1.179). Catalysed by 3-oxoacyl-[acyl-carrier-protein] synthase II: fabF.
- 3-Oxohexadecanoyl-[acp] => (3R)-3-Hydroxypalmitoyl-[acyl-carrier protein]. (3R)-3-Hydroxypalmitoyl-[acyl-carrier protein] + NADP+ <=> 3-Oxohexadecanoyl-[acp] + NADPH + H+ (R04543, EC 1.1.1.100). Catalysed by 3-oxoacyl-[acyl-carrier protein] reductase: LZC95_31110, LZC95_47855.
- Acetyl-CoA => Malonyl-CoA. ATP + Acetyl-CoA + HCO3- <=> ADP + Orthophosphate + Malonyl-CoA (R00742, EC 6.4.1.2). Catalysed by acetyl-CoA carboxylase, biotin carboxylase subunit: accC (LZC95_15530); acetyl-CoA carboxylase carboxyl transferase subunit beta: accD (LZC95_11150).
- Malonyl-CoA => Malonyl-[acyl-carrier protein]. Malonyl-CoA + Acyl-carrier protein <=> CoA + Malonyl-[acyl-carrier protein] (R01626, EC 2.3.1.39). Catalysed by [acyl-carrier-protein] S-malonyltransferase: fabD (LZC95_12560).
- Hexadecanoyl-[acp] => 3-Oxostearoyl-[acp]. Hexadecanoyl-[acp] + Malonyl-[acyl-carrier protein] <=> 3-Oxostearoyl-[acp] + Acyl-carrier protein + CO2 (R07762, EC 2.3.1.179). Catalysed by 3-oxoacyl-[acyl-carrier-protein] synthase II: fabF.
- 3-Oxostearoyl-[acp] => (3R)-3-Hydroxyoctadecanoyl-[acyl-carrier protein]. 3-Oxostearoyl-[acp] + NADPH + H+ <=> (3R)-3-Hydroxyoctadecanoyl-[acyl-carrier protein] + NADP+ (R07763, EC 1.1.1.100). Catalysed by 3-oxoacyl-[acyl-carrier protein] reductase: LZC95_31110, LZC95_47855.

Name of this pathway: Fatty acid metabolism - Pendulispora brunnea
KEGG pathway pbru01212
Class: Pathway map

Modules complete in this genome
- beta-Oxidation (M00087)
